One subsystem of Eutrema_salsugineum_SEED_model (dengxiao01/model_contorl), a genome-scale metabolic model of Eutrema salsugineum: 7 reactions and 16 genes.
The model file names no subsystems; reactions are grouped by the subsystem or pathway that their identifiers have in BiGG, VMH, KEGG or MetaCyc, so a group may be only a fragment of its pathway.

reaction | equation | compartment | EC | gene rule | PMID
3 phospho D glycerate carboxy lyase dimerizing D ribulose 1 5 bisphosphate forming x0 | H2O + CO2 + D-Ribulose 1,5-bisphosphate -> 2 H+ + 2 3-Phosphoglycerate | peroxisome_0 | 4.1.1.39 | Thhalv10019202m or Thhalv10019199m or Thhalv10027955m | -
ATP:D-ribulose-5-phosphate 1-phosphotransferase | ATP + D-Ribulose5-phosphate -> ADP + H+ + D-Ribulose 1,5-bisphosphate | stroma_0 | 2.7.1.19 | Thhalv10007801m or (Thhalv10001682m or Thhalv10006414m or Thhalv10019316m) | -
3 phospho D glycerate carboxy lyase dimerizing D ribulose 1 5 bisphosphate forming d0 | H2O + CO2 + D-Ribulose 1,5-bisphosphate -> 2 H+ + 2 3-Phosphoglycerate | stroma_0 | 4.1.1.39 | Thhalv10010325m or (Thhalv10019202m or Thhalv10019199m or Thhalv10027955m) | -
Sedoheptulose 1,7-bisphosphate D-glyceraldehyde-3-phosphate-lyase | Sedoheptulose 1,7-bisphosphate <-> Glycerone-phosphate + D-Erythrose4-phosphate | cytosol_0 | 4.1.2.-, 4.1.2.13 | Thhalv10025379m or Thhalv10025556m or Thhalv10000915m or Thhalv10000191m or Thhalv10013921m or Thhalv10010492m or Thhalv10016856m | -
Sedoheptulose 1,7-bisphosphate D-glyceraldehyde-3-phosphate-lyase | Sedoheptulose 1,7-bisphosphate <-> Glycerone-phosphate + D-Erythrose4-phosphate | stroma_0 | 4.1.2.-, 4.1.2.13 | Thhalv10025379m or Thhalv10025556m or Thhalv10000915m or Thhalv10000191m or Thhalv10013921m or Thhalv10010492m or Thhalv10016856m | -
Sedoheptulose 1,7-bisphosphate 1-phosphohydrolase | H2O + Sedoheptulose 1,7-bisphosphate <-> Phosphate + Sedoheptulose7-phosphate | cytosol_0 | 3.1.3.11, 3.1.3.37 | Thhalv10010434m | -
Sedoheptulose 1,7-bisphosphate 1-phosphohydrolase | H2O + Sedoheptulose 1,7-bisphosphate <-> Phosphate + Sedoheptulose7-phosphate | stroma_0 | 3.1.3.11, 3.1.3.37 | Thhalv10010434m | -

Genes: Thhalv10010325m, Thhalv10019202m, Thhalv10019199m, Thhalv10027955m, Thhalv10007801m, Thhalv10001682m, Thhalv10006414m, Thhalv10019316m, Thhalv10025379m, Thhalv10025556m, Thhalv10000915m, Thhalv10000191m, Thhalv10013921m, Thhalv10010492m, Thhalv10016856m, Thhalv10010434m

Subsystem: Carbon fixation in photosynthetic organisms